One subsystem of iCEL1314 (mxl6w94/C.elegans-longevity-simulation), a genome-scale metabolic model of Caenorhabditis elegans: 18 reactions and 27 genes.
The model file names no subsystems; reactions are grouped by the subsystem or pathway that their identifiers have in BiGG, VMH, KEGG or MetaCyc, so a group may be only a fragment of its pathway.

reaction | equation | compartment | EC | gene rule | PMID
D-Aspartate:oxygen oxidoreductase (deaminating) | O2 + H2O + D-Aspartate => Hydrogen peroxide + Oxaloacetate + Ammonium | cytosol | 1.4.3.1 | ddo-1 or ddo-2 or ddo-3 | -
L-Aspartate:2-oxoglutarate aminotransferase | 2-Oxoglutarate + L-Aspartate <=> L-Glutamate + Oxaloacetate | cytosol | 2.6.1.1 | got-1.2 | -
L-glutamate 1-carboxy-lyase (4-aminobutanoate-forming) | L-Glutamate + H+ => CO2 + 4-Aminobutanoate | cytosol | 4.1.1.15 | unc-25 | -
L-Glutamate:ammonia ligase (ADP-forming) | ATP + L-Glutamate + Ammonium => L-Glutamine + H+ + ADP + Phosphate | cytosol | 6.3.1.2 | gln-1 or gln-2 or gln-3 or gln-5 or gln-6 | -
L-Glutamate:NAD+ oxidoreductase (transaminating) | 2-Oxoglutarate + L-Glutamine + H+ + NADH => 2 L-Glutamate + NAD+ | cytosol | 1.4.1.14 | W07E11.1 | -
L-Glutamine amidohydrolase | H2O + L-Glutamine => L-Glutamate + Ammonium | cytosol | 3.5.1.2 | glna-1 or glna-2 or glna-3 | -
L-glutamine:D-fructose-6-phosphate isomerase (deaminating) | L-Glutamine + D-Fructose 6-phosphate => L-Glutamate + D-Glucosamine 6-phosphate | cytosol | 2.6.1.16 | gfat-1 or gfat-2 | -
L-aspartate:L-glutamine amido-ligase (AMP-forming) | H2O + ATP + L-Glutamine + L-Aspartate => L-Asparagine + Diphosphate + L-Glutamate + AMP + H+ | cytosol | 6.3.5.4 | asns-1 or asns-2 | -
L-Asparagine amidohydrolase | L-Asparagine + H2O => Ammonium + L-Aspartate | cytosol | 3.5.1.1 | C27A7.5 | -
L-Alanine:glyoxylate aminotransferase | L-Alanine + Glyoxylate <=> Pyruvate + Glycine | cytosol | 2.6.1.44 | T09B4.8 or agxt-1 | -
L-Alanine:glyoxylate aminotransferase | Glyoxylate + L-Alanine <=> Pyruvate + Glycine | mitochondria | 2.6.1.44 | T09B4.8 or agxt-1 | -
L-Alanine:2-oxoglutarate aminotransferase | L-Alanine + 2-Oxoglutarate <=> Pyruvate + L-Glutamate | mitochondria | 2.6.1.2 | C32F10.8 | -
4-aminobutanoate:2-oxoglutarate aminotransferase | 4-Aminobutanoate + 2-Oxoglutarate <=> L-Glutamate + Succinic semialdehyde | mitochondria | 2.6.1.19 | gta-1 | -
L-glutamate 1-carboxy-lyase (4-aminobutanoate-forming) | H+ + L-Glutamate => 4-Aminobutanoate + CO2 | mitochondria | 4.1.1.15 | unc-25 | -
L-Aspartate:2-oxoglutarate aminotransferase | L-Aspartate + 2-Oxoglutarate <=> Oxaloacetate + L-Glutamate | mitochondria | 2.6.1.1 | got-2.1 or got-2.2 | -
L-Glutamate:NADP+ oxidoreductase (deaminating) | L-Glutamate + H2O + NADP+ <=> NADPH + 2-Oxoglutarate + Ammonium + H+ | mitochondria | 1.4.1.3, 1.4.1.13 | gdh-1 | -
L-glutamate:NAD+ oxidoreductase (deaminating) | L-Glutamate + H2O + NAD+ <=> 2-Oxoglutarate + Ammonium + NADH + H+ | mitochondria | 1.4.1.3 | gdh-1 | -
Succinate-semialdehyde:NAD+ oxidoreductase | Succinic semialdehyde + H2O + NAD+ => NADH + 2 H+ + Succinate | mitochondria | 1.2.1.24 | alh-7 | -

Genes: W07E11.1, gta-1, unc-25, got-2.1, got-2.2, C32F10.8, gdh-1, C27A7.5, gln-1, gln-2, gln-3, gln-5, gln-6, glna-1, glna-2, glna-3, gfat-1, gfat-2, ddo-1, ddo-2, ddo-3, got-1.2, asns-1, asns-2, T09B4.8, agxt-1, alh-7

Subsystem: Alanine, aspartate and glutamate metabolism